Pathway: Nucleotide metabolism - Lawsonella clevelandensis
KEGG pathway cbq01232
Organism: Lawsonella clevelandensis (Prokaryotes > Bacteria > Actinomycetota > Lawsonella)
Derived from the reference map by orthology, which does not show that the pathway is active here.
Class: Pathway map

Deoxyribonucleotide biosynthesis, ADP/GDP/CDP/UDP => dATP/dGTP/dCTP/dUTP (module M00053, complete in this genome):
1. ADP => dADP. dADP + Thioredoxin disulfide + H2O <=> Thioredoxin + ADP (R02017, EC 1.17.4.1). Catalysed by ribonucleoside-diphosphate reductase alpha chain: AL705_06855; ribonucleoside-diphosphate reductase beta chain: AL705_05450.
2. dADP <=> dATP. ATP + dADP <=> ADP + dATP (R01137, EC 2.7.4.6). Catalysed by nucleoside-diphosphate kinase: AL705_07120.
3. New starting compound: GDP => dGDP. dGDP + Thioredoxin disulfide + H2O <=> GDP + Thioredoxin (R02019, EC 1.17.4.1). Catalysed by ribonucleoside-diphosphate reductase alpha chain: AL705_06855; ribonucleoside-diphosphate reductase beta chain: AL705_05450.
4. dGDP <=> dGTP. ATP + dGDP <=> ADP + dGTP (R01857, EC 2.7.4.6). Catalysed by nucleoside-diphosphate kinase: AL705_07120.
5. New starting compound: CDP => dCDP. dCDP + Thioredoxin disulfide + H2O <=> Thioredoxin + CDP (R02024, EC 1.17.4.1). Catalysed by ribonucleoside-diphosphate reductase alpha chain: AL705_06855; ribonucleoside-diphosphate reductase beta chain: AL705_05450.
6. dCDP <=> dCTP. ATP + dCDP <=> ADP + dCTP (R02326, EC 2.7.4.6). Catalysed by nucleoside-diphosphate kinase: AL705_07120.
7. New starting compound: UDP <=> dUDP. dUDP + Thioredoxin disulfide + H2O <=> Thioredoxin + UDP (R02018, EC 1.17.4.1). Catalysed by ribonucleoside-diphosphate reductase alpha chain: AL705_06855; ribonucleoside-diphosphate reductase beta chain: AL705_05450.
8. dUDP <=> dUTP. ATP + dUDP <=> ADP + dUTP (R02331, EC 2.7.4.6). Catalysed by nucleoside-diphosphate kinase: AL705_07120.

Pyrimidine deoxyribonucleotide biosynthesis, UDP => dTTP (module M00938, complete in this genome):
1. UDP <=> dUDP. Reaction R02018 (AL705_06855, AL705_05450), as in step 7 of module M00053.
2. dUDP <=> dUTP. Reaction R02331 (AL705_07120), as in step 8 of module M00053.
3. dUTP => dUMP. dUTP + H2O <=> dUMP + Diphosphate (R02100, EC 3.6.1.23). Catalysed by dUTP diphosphatase: AL705_00685.
4. dUMP => dTMP. dUMP + 5,10-Methylenetetrahydrofolate <=> Dihydrofolate + dTMP (R02101, EC 2.1.1.45). Catalysed by thymidylate synthase: AL705_02290. Alternatively: 5,10-Methylenetetrahydrofolate + dUMP + NADPH + H+ <=> Tetrahydrofolate + dTMP + NADP+ (R06613, EC 2.1.1.148). Catalysed by thymidylate synthase (FAD): thyX (AL705_00945).
5. dTMP => dTDP. ATP + dTMP <=> ADP + dTDP (R02094, EC 2.7.4.9). Catalysed by dTMP kinase: AL705_06480.
6. dTDP <=> dTTP. ATP + dTDP <=> ADP + dTTP (R02093, EC 2.7.4.6). Catalysed by nucleoside-diphosphate kinase: AL705_07120.

Guanine ribonucleotide biosynthesis, IMP => GDP,GTP (module M00050, complete in this genome):
1. IMP => Xanthosine 5'-phosphate. IMP + NAD+ + H2O <=> Xanthosine 5'-phosphate + NADH + H+ (R01130, EC 1.1.1.205). Catalysed by IMP dehydrogenase: AL705_02545, AL705_02550.
2. Xanthosine 5'-phosphate => GMP. ATP + Xanthosine 5'-phosphate + Ammonia <=> AMP + Diphosphate + GMP (R01230, EC 6.3.5.2). Catalysed by GMP synthase (glutamine-hydrolysing): AL705_02540. Alternatively: ATP + Xanthosine 5'-phosphate + L-Glutamine + H2O <=> AMP + Diphosphate + GMP + L-Glutamate (R01231, EC 6.3.5.2). Catalysed by GMP synthase (glutamine-hydrolysing): AL705_02540.
3. GMP <=> GDP. ATP + GMP <=> ADP + GDP (R00332, EC 2.7.4.8). Catalysed by guanylate kinase: AL705_00385.
4. GDP <=> GTP. ATP + GDP <=> ADP + GTP (R00330, EC 2.7.4.6). Catalysed by nucleoside-diphosphate kinase: AL705_07120.

Adenine ribonucleotide biosynthesis, IMP => ADP,ATP (module M00049, complete in this genome):
1. IMP => N6-(1,2-Dicarboxyethyl)-AMP. GTP + IMP + L-Aspartate <=> GDP + Orthophosphate + N6-(1,2-Dicarboxyethyl)-AMP (R01135, EC 6.3.4.4). Catalysed by adenylosuccinate synthase: AL705_05570.
2. N6-(1,2-Dicarboxyethyl)-AMP => AMP. N6-(1,2-Dicarboxyethyl)-AMP <=> Fumarate + AMP (R01083, EC 4.3.2.2). Catalysed by adenylosuccinate lyase: AL705_06100.
3. AMP <=> ADP. ATP + AMP <=> 2 ADP (R00127, EC 2.7.4.3). Catalysed by adenylate kinase: AL705_02900.
4. ADP <=> ATP. ATP + NDP <=> ADP + Nucleoside triphosphate (R00331, EC 2.7.4.6). Catalysed by nucleoside-diphosphate kinase: AL705_07120.

Adenine ribonucleotide degradation, AMP => Urate (module M00958, partly present):
1. AMP => IMP. Reaction R00181. No gene is listed for this step.
2. IMP => Inosine. IMP + H2O <=> Inosine + Orthophosphate (R01126, EC 3.1.3.5). Catalysed by 5'-nucleotidase: AL705_03550.
3. From the substrate of step 1: AMP => Adenosine. AMP + H2O <=> Adenosine + Orthophosphate (R00183, EC 3.1.3.5). Catalysed by 5'-nucleotidase: AL705_03550.
4. Adenosine => Inosine. Adenosine + H2O <=> Inosine + Ammonia (R01560, EC 3.5.4.4). Catalysed by purine-nucleoside/S-methyl-5'-thioadenosine phosphorylase / adenosine deaminase: AL705_07800.
5. Inosine <=> Hypoxanthine. Inosine + Orthophosphate <=> Hypoxanthine + alpha-D-Ribose 1-phosphate (R01863, EC 2.4.2.1). Catalysed by purine-nucleoside/S-methyl-5'-thioadenosine phosphorylase / adenosine deaminase: AL705_07800.
6. Hypoxanthine => Xanthine. Reaction R01768 or R01769. No gene is listed for this step.
7. Xanthine => Urate. Reaction R02103 or R02107. No gene is listed for this step.

Pyrimidine ribonucleotide biosynthesis, UMP => UDP/UTP,CDP/CTP (module M00052, partly present):
1. UMP <=> UDP. ATP + UMP <=> ADP + UDP (R00158, EC 2.7.4.22). Catalysed by uridylate kinase: pyrH (AL705_01140).
2. UDP <=> UTP. ATP + UDP <=> ADP + UTP (R00156, EC 2.7.4.6). Catalysed by nucleoside-diphosphate kinase: AL705_07120.
3. UTP => CTP. Reaction R00571 or R00573. No gene is listed for this step.
4. CTP <=> CDP. ATP + CDP <=> ADP + CTP (R00570, EC 2.7.4.6). Catalysed by nucleoside-diphosphate kinase: AL705_07120.

Guanine ribonucleotide degradation, GMP => Urate (module M00959, partly present):
1. GMP => Guanosine. GMP + H2O <=> Guanosine + Orthophosphate (R01227, EC 3.1.3.5). Catalysed by 5'-nucleotidase: AL705_03550.
2. Guanosine <=> Guanine. Guanosine + Orthophosphate <=> Guanine + alpha-D-Ribose 1-phosphate (R02147, EC 2.4.2.1). Catalysed by purine-nucleoside/S-methyl-5'-thioadenosine phosphorylase / adenosine deaminase: AL705_07800.
3. Guanine => Xanthine. Reaction R01676. No gene is listed for this step.
4. Xanthine => Urate. Reaction R02103 or R02107. No gene is listed for this step.

Further reactions:
* Adenine <=> AMP. AMP + Diphosphate <=> Adenine + 5-Phospho-alpha-D-ribose 1-diphosphate (R00190, EC 2.4.2.7). Catalysed by adenine phosphoribosyltransferase: AL705_00520.
* Hypoxanthine => IMP. IMP + Diphosphate <=> Hypoxanthine + 5-Phospho-alpha-D-ribose 1-diphosphate (R01132, EC 2.4.2.8). Catalysed by hypoxanthine phosphoribosyltransferase: AL705_05895.
* dGTP => Deoxyguanosine. dGTP + H2O <=> Deoxyguanosine + Triphosphate (R01856, EC 3.1.5.1). Catalysed by dGTPase: AL705_07315.
* dGMP => Deoxyguanosine. dGMP + H2O <=> Deoxyguanosine + Orthophosphate (R01968, EC 3.1.3.5). Catalysed by 5'-nucleotidase: AL705_03550.
* Guanine => GMP. GMP + Diphosphate <=> Guanine + 5-Phospho-alpha-D-ribose 1-diphosphate (R01229, EC 2.4.2.8). Catalysed by hypoxanthine phosphoribosyltransferase: AL705_05895.
* dGMP <=> dGDP. ATP + dGMP <=> ADP + dGDP (R02090, EC 2.7.4.8). Catalysed by guanylate kinase: AL705_00385.
* Uracil => UMP. UMP + Diphosphate <=> Uracil + 5-Phospho-alpha-D-ribose 1-diphosphate (R00966, EC 2.4.2.9). Catalysed by uracil phosphoribosyltransferase: AL705_06330; pyrimidine operon attenuation protein / uracil phosphoribosyltransferase: AL705_00420.
* UMP => Uridine. UMP + H2O <=> Uridine + Orthophosphate (R00963, EC 3.1.3.5). Catalysed by 5'-nucleotidase: AL705_03550.
* CMP => Cytidine. CMP + H2O <=> Cytidine + Orthophosphate (R00511, EC 3.1.3.5). Catalysed by 5'-nucleotidase: AL705_03550.
* dUMP => dUDP. ATP + dUMP <=> ADP + dUDP (R02098, EC 2.7.4.9). Catalysed by dTMP kinase: AL705_06480.
* dUMP => Deoxyuridine. dUMP + H2O <=> Deoxyuridine + Orthophosphate (R02102, EC 3.1.3.5). Catalysed by 5'-nucleotidase: AL705_03550.
* dCMP => Deoxycytidine. dCMP + H2O <=> Deoxycytidine + Orthophosphate (R01664, EC 3.1.3.5). Catalysed by 5'-nucleotidase: AL705_03550.
* dCTP => dUTP. dCTP + H2O <=> dUTP + Ammonia (R02325, EC 3.5.4.13). Catalysed by dCTP deaminase: AL705_05430.
* dTMP => Thymidine. dTMP + H2O <=> Thymidine + Orthophosphate (R01569, EC 3.1.3.5). Catalysed by 5'-nucleotidase: AL705_03550.
* dTTP => dTMP. dTTP + H2O <=> dTMP + Diphosphate (R11323, EC 3.6.1.-). Catalysed by nucleoside triphosphate pyrophosphatase: AL705_06370.
* Adenosine <=> AMP. ATP + Adenosine <=> ADP + AMP (R00185, EC 2.7.1.20). Catalysed by adenosine kinase: AL705_07645.
* Adenosine <=> Adenine. Adenosine + Orthophosphate <=> Adenine + alpha-D-Ribose 1-phosphate (R01561, EC 2.4.2.1). Catalysed by purine-nucleoside/S-methyl-5'-thioadenosine phosphorylase / adenosine deaminase: AL705_07800.
* Xanthine => Xanthosine 5'-phosphate. Xanthosine 5'-phosphate + Diphosphate <=> Xanthine + 5-Phospho-alpha-D-ribose 1-diphosphate (R02142, EC 2.4.2.8). Catalysed by hypoxanthine phosphoribosyltransferase: AL705_05895.
* Xanthosine 5'-phosphate => Xanthosine. Xanthosine 5'-phosphate + H2O <=> Xanthosine + Orthophosphate (R02719, EC 3.1.3.5). Catalysed by 5'-nucleotidase: AL705_03550.
* ATP => dATP. ATP + Formate <=> dATP + CO2 + H2O (R11634, EC 1.1.98.6). Catalysed by ribonucleoside-triphosphate reductase (formate): AL705_04980.
* GTP => dGTP. GTP + Formate <=> dGTP + CO2 + H2O (R11633, EC 1.1.98.6). Catalysed by ribonucleoside-triphosphate reductase (formate): AL705_04980.
* UTP => UMP. UTP + H2O <=> UMP + Diphosphate (R00662, EC 3.6.1.-). Catalysed by nucleoside triphosphate pyrophosphatase: AL705_06370.
* UTP => dUTP. UTP + Formate <=> dUTP + CO2 + H2O (R11635, EC 1.1.98.6). Catalysed by ribonucleoside-triphosphate reductase (formate): AL705_04980.
* CTP => CMP. CTP + H2O <=> CMP + Diphosphate (R00515, EC 3.6.1.-). Catalysed by nucleoside triphosphate pyrophosphatase: AL705_06370.
* CTP => dCTP. CTP + Formate <=> dCTP + CO2 + H2O (R11636, EC 1.1.98.6). Catalysed by ribonucleoside-triphosphate reductase (formate): AL705_04980.
* XTP => Xanthosine 5'-phosphate. XTP + H2O <=> Xanthosine 5'-phosphate + Diphosphate (R02720, EC 3.6.1.66). Catalysed by XTP/dITP diphosphohydrolase: AL705_06920.
* dIDP <=> dITP. ATP + dIDP <=> ADP + dITP (R03530, EC 2.7.4.6). Catalysed by nucleoside-diphosphate kinase: AL705_07120.
* dITP => 2'-Deoxyinosine 5'-phosphate. dITP + H2O <=> 2'-Deoxyinosine 5'-phosphate + Diphosphate (R03531, EC 3.6.1.66). Catalysed by XTP/dITP diphosphohydrolase: AL705_06920.
* 2'-Deoxyinosine 5'-phosphate => Deoxyinosine. 2'-Deoxyinosine 5'-phosphate + H2O <=> Deoxyinosine + Orthophosphate (R12958, EC 3.1.3.5). Catalysed by 5'-nucleotidase: AL705_03550.
* IDP <=> ITP. ATP + IDP <=> ADP + ITP (R00722, EC 2.7.4.6). Catalysed by nucleoside-diphosphate kinase: AL705_07120.
* dAMP <=> dADP. ATP + dAMP <=> ADP + dADP (R01547, EC 2.7.4.3). Catalysed by adenylate kinase: AL705_02900.
* dAMP => Deoxyadenosine. dAMP + H2O <=> Deoxyadenosine + Orthophosphate (R02088, EC 3.1.3.5). Catalysed by 5'-nucleotidase: AL705_03550.

Modules complete in this genome:
* Adenine ribonucleotide biosynthesis, IMP => ADP,ATP (M00049)
* Guanine ribonucleotide biosynthesis, IMP => GDP,GTP (M00050)
* Deoxyribonucleotide biosynthesis, ADP/GDP/CDP/UDP => dATP/dGTP/dCTP/dUTP (M00053)
* Pyrimidine deoxyribonucleotide biosynthesis, UDP => dTTP (M00938)
